One subsystem of Path2Models BMID000000141172, a genome-scale metabolic model of Bacillus cereus (strain AH187): 21 reactions and 37 genes.
The model assigns no subsystems; reactions are grouped by the KEGG pathway of their KEGG reaction, so a group may be only a fragment of its pathway. Arrows are two-way because the pipeline did not curate directions.

reaction | equation | compartment | EC | gene rule | PMID
L-Glutamate:ammonia ligase (ADP-forming) | H(+) + L-glutamine zwitterion + ADP + phosphate <=> NH4(+) + ATP + L-glutamate | intracellular | 6.3.1.2 | BCAH187_A3754 or BCAH187_A0555 or BCAH187_A3171 or MetaCyc_GHXM_3699_MONOMER | -
L-Glutamate:NADP+ oxidoreductase (transaminating) | H(+) + 2-oxoglutarate + L-glutamine zwitterion + NADPH <=> NADP(+) + 2 L-glutamate | intracellular | 1.4.1.13 | BCAH187_A0586 or BCAH187_A1652 or BCAH187_A1712 or BCAH187_A1310 or BCAH187_A1882 or BCAH187_A2361 or MetaCyc_GHXM_561_MONOMER | -
L-glutamate:NAD+ oxidoreductase (transaminating) | H(+) + NADH(2-) + 2-oxoglutarate + L-glutamine zwitterion <=> NAD(+) + 2 L-glutamate | intracellular | 1.4.1.14 | BCAH187_A0586 or BCAH187_A1652 or BCAH187_A1712 or BCAH187_A1310 or BCAH187_A1882 or BCAH187_A2361 or MetaCyc_GHXM_561_MONOMER | -
L-glutamate:NAD+ oxidoreductase (deaminating) | H2O + NAD(+) + L-glutamate <=> H(+) + NADH(2-) + NH4(+) + 2-oxoglutarate | intracellular | 1.4.1.2, 1.4.1.3, 1.4.1.4 | BCAH187_A1652 or BCAH187_A0586 or BCAH187_A1712 or MetaCyc_GHXM_1610_MONOMER | -
L-Glutamate:NADP+ oxidoreductase (deaminating) | H2O + NADP(+) + L-glutamate <=> H(+) + NH4(+) + 2-oxoglutarate + NADPH | intracellular | 1.4.1.13, 1.4.1.2, 1.4.1.3, 1.4.1.4 | BCAH187_A0586 or BCAH187_A1652 or BCAH187_A1712 or MetaCyc_GHXM_561_MONOMER | -
L-glutamate:ferredoxin oxidoreductase (transaminating) | 2 H(+) + 2 reduced ferredoxin + 2-oxoglutarate + L-glutamine zwitterion <=> 2 oxidized ferredoxin + 2 L-glutamate | intracellular | 1.4.7.1 | MetaCyc_GHXM_561_MONOMER or MetaCyc_GHXM_3624_MONOMER | -
Ammonia:ferredoxin oxidoreductase | 7 H(+) + nitrite + 6 reduced ferredoxin <=> NH4(+) + 6 oxidized ferredoxin + 2 H2O | intracellular | 1.7.7.1 | BCAH187_A1585 or BCAH187_A2292 or BCAH187_A2293 | -
nitrite:ferredoxin oxidoreductase | nitrite + 2 oxidized ferredoxin + H2O <=> 2 reduced ferredoxin + nitrate | intracellular | 1.7.7.2 | BCAH187_A2275 or BCAH187_A2276 or BCAH187_A2277 or BCAH187_A2278 | -
reduced ferredoxin:dinitrogen oxidoreductase (ATP-hydrolysing) | 8 H(+) + 8 reduced ferredoxin + 16 H2O + 16 ATP + dinitrogen <=> 2 NH4(+) + 8 oxidized ferredoxin + 16 ADP + 16 phosphate + H2 | intracellular | 1.18.6.1 | BCAH187_A1534 or BCAH187_A3559 | -
Formamide amidohydrolase | formamide + H2O <=> NH4(+) + formate | intracellular | 3.5.1.49 | BCAH187_A4054 or MetaCyc_GHXM_2606_MONOMER or MetaCyc_GHXM_3993_MONOMER or MetaCyc_GHXM_3996_MONOMER | -
ammonia:NAD+ oxidoreductase | 2 H(+) + NADH(2-) + hydroxylamine <=> NH4(+) + H2O + NAD(+) | intracellular | 1.7.1.10, 1.7.99.1 | BCAH187_A3471 or MetaCyc_GHXM_3417_MONOMER | -
NIRBD-RXN.c | 5 H(+) + 3 NADH(2-) + nitrite <=> NH4(+) + 2 H2O + 3 NAD(+) | intracellular | 1.6.6.-, 1.7.1.4 | BCAH187_A2292 or BCAH187_A2293 or BCAH187_A1585 | -
nitrite:NAD+ oxidoreductase | H(+) + NADH(2-) + nitrate <=> nitrite + H2O + NAD(+) | intracellular | 1.17.3.2, 1.7.1.1, 1.7.1.2 | BCAH187_A2275 or BCAH187_A2276 or BCAH187_A2277 or BCAH187_A2278 | -
nitrite:acceptor oxidoreductase | nitrite + H2O + an oxidized electron acceptor <=> nitrate + AH2 | intracellular | 1.7.99.4 | BCAH187_A2275 or BCAH187_A2276 or BCAH187_A2277 or BCAH187_A2278 or MetaCyc_GHXM_2228_MONOMER or MetaCyc_GHXM_2229_MONOMER or MetaCyc_GHXM_2231_MONOMER | -
nitrite:NADP+ oxidoreductase | H(+) + nitrate + NADPH <=> nitrite + H2O + NADP(+) | intracellular | 1.7.1.1, 1.7.1.2, 1.7.1.3 | BCAH187_A2275 or BCAH187_A2276 or BCAH187_A2277 or BCAH187_A2278 | -
Nitrite reductase (NAD(P)H) | 5 H(+) + nitrite + 3 NADPH <=> NH4(+) + 2 H2O + 3 NADP(+) | intracellular | 1.7.1.4 | BCAH187_A2292 or BCAH187_A2293 or BCAH187_A1585 or MetaCyc_GHXM_2245_MONOMER or MetaCyc_GHXM_2246_MONOMER | -
Reduced flavodoxin:dinitrogen oxidoreductase (ATP-hydrolysing) | H2O + ATP + 6 a reduced flavodoxin + dinitrogen <=> 2 NH4(+) + 6 an oxidized flavodoxin + ADP + phosphate | intracellular | 1.19.6.1 | BCAH187_A1534 or BCAH187_A3559 | -
ammonia:ferricytochrome-c oxidoreductase | 6 H(+) + nitrite + 6 ferrocytochrome c <=> NH4(+) + 2 H2O + 6 ferricytochrome c | intracellular | 1.7.2.2 | BCAH187_A1585 or BCAH187_A2292 or BCAH187_A2293 | -
Carbon-dioxide:ammonia ligase (ADP-forming,carbamate-phosphorylating) | 3 H(+) + carbamoyl phosphate(2-) + 2 ADP + phosphate <=> CO(2) + NH4(+) + H2O + 2 ATP | intracellular | 6.3.4.16 | MetaCyc_GHXM_3879_MONOMER | -
carbonate hydro-lyase (carbon-dioxide-forming) | H(+) + bicarbonate <=> CO(2) + H2O | intracellular | 1.6.5.4, 4.2.1.1 | BCAH187_A4933 or MetaCyc_GHXM_3145_MONOMER | -
ethylnitronate:oxygen 2-oxidoreductase (nitrite-forming) | H(+) + nitrite + H2O + flavin mononucleotide + acetaldehyde <=> FMNH2 + nitroethane + dioxygen | intracellular | 1.13.12.16 | BCAH187_A1526 | -

Genes: BCAH187_A0586, BCAH187_A1652, BCAH187_A1712, BCAH187_A1310, BCAH187_A1882, BCAH187_A2361, MetaCyc_GHXM_561_MONOMER, MetaCyc_GHXM_1610_MONOMER, BCAH187_A3754, BCAH187_A0555, BCAH187_A3171, MetaCyc_GHXM_3699_MONOMER, BCAH187_A4054, MetaCyc_GHXM_2606_MONOMER, MetaCyc_GHXM_3993_MONOMER, MetaCyc_GHXM_3996_MONOMER, BCAH187_A2275, BCAH187_A2276, BCAH187_A2277, BCAH187_A2278, MetaCyc_GHXM_2228_MONOMER, MetaCyc_GHXM_2229_MONOMER, MetaCyc_GHXM_2231_MONOMER, BCAH187_A1526, BCAH187_A3471, MetaCyc_GHXM_3417_MONOMER, BCAH187_A2292, BCAH187_A2293, BCAH187_A1585, MetaCyc_GHXM_2245_MONOMER, MetaCyc_GHXM_2246_MONOMER, BCAH187_A4933, MetaCyc_GHXM_3145_MONOMER, BCAH187_A1534, BCAH187_A3559, MetaCyc_GHXM_3624_MONOMER, MetaCyc_GHXM_3879_MONOMER

Subsystem: Nitrogen metabolism